Pathway: Fatty acid metabolism - Nitrosopumilus piranensis
KEGG pathway nid01212
Organism: Nitrosopumilus piranensis (Prokaryotes > Archaea > Nitrososphaerota > Nitrosopumilus)
The steps and any description are KEGG's general ones. This genome's genes are matched to them by orthology.
Only part of this genome's gene assignments is listed here.
Class: Pathway map

Reactions
Acetoacetyl-[acp] => (3R)-3-Hydroxybutanoyl-[acyl-carrier protein]. (3R)-3-Hydroxybutanoyl-[acyl-carrier protein] + NADP+ <=> Acetoacetyl-[acp] + NADPH + H+ (R04533, EC 1.1.1.100). Catalysed by 3-oxoacyl-[acyl-carrier protein] reductase: NPIRD3C_0052, NPIRD3C_0072, NPIRD3C_0496.
3-Oxohexanoyl-[acp] => (3R)-3-Hydroxyhexanoyl-[acyl-carrier protein]. (3R)-3-Hydroxyhexanoyl-[acyl-carrier protein] + NADP+ <=> 3-Oxohexanoyl-[acp] + NADPH + H+ (R04953, EC 1.1.1.100). Catalysed by 3-oxoacyl-[acyl-carrier protein] reductase: NPIRD3C_0052, NPIRD3C_0072, NPIRD3C_0496.
3-Oxooctanoyl-[acp] => (3R)-3-Hydroxyoctanoyl-[acyl-carrier protein]. (3R)-3-Hydroxyoctanoyl-[acyl-carrier protein] + NADP+ <=> 3-Oxooctanoyl-[acp] + NADPH + H+ (R04536, EC 1.1.1.100). Catalysed by 3-oxoacyl-[acyl-carrier protein] reductase: NPIRD3C_0052, NPIRD3C_0072, NPIRD3C_0496.
3-Oxodecanoyl-[acp] => (3R)-3-Hydroxydecanoyl-[acyl-carrier protein]. (3R)-3-Hydroxydecanoyl-[acyl-carrier protein] + NADP+ <=> 3-Oxodecanoyl-[acp] + NADPH (R04534, EC 1.1.1.100). Catalysed by 3-oxoacyl-[acyl-carrier protein] reductase: NPIRD3C_0052, NPIRD3C_0072, NPIRD3C_0496.
3-Oxododecanoyl-[acp] => (3R)-3-Hydroxydodecanoyl-[acyl-carrier protein]. (3R)-3-Hydroxydodecanoyl-[acyl-carrier protein] + NADP+ <=> 3-Oxododecanoyl-[acp] + NADPH + H+ (R04964, EC 1.1.1.100). Catalysed by 3-oxoacyl-[acyl-carrier protein] reductase: NPIRD3C_0052, NPIRD3C_0072, NPIRD3C_0496.
3-Oxotetradecanoyl-[acp] => (3R)-3-Hydroxytetradecanoyl-[acyl-carrier protein]. (3R)-3-Hydroxytetradecanoyl-[acyl-carrier protein] + NADP+ <=> 3-Oxotetradecanoyl-[acp] + NADPH + H+ (R04566, EC 1.1.1.100). Catalysed by 3-oxoacyl-[acyl-carrier protein] reductase: NPIRD3C_0052, NPIRD3C_0072, NPIRD3C_0496.
3-Oxohexadecanoyl-[acp] => (3R)-3-Hydroxypalmitoyl-[acyl-carrier protein]. (3R)-3-Hydroxypalmitoyl-[acyl-carrier protein] + NADP+ <=> 3-Oxohexadecanoyl-[acp] + NADPH + H+ (R04543, EC 1.1.1.100). Catalysed by 3-oxoacyl-[acyl-carrier protein] reductase: NPIRD3C_0052, NPIRD3C_0072, NPIRD3C_0496.
3-Oxohexanoyl-CoA <=> Butanoyl-CoA + Acetyl-CoA. Acetyl-CoA + Butanoyl-CoA <=> CoA + 3-Oxohexanoyl-CoA (R01177, EC 2.3.1.9). Catalysed by acetyl-CoA C-acetyltransferase: NPIRD3C_0421, NPIRD3C_1361.
Acetoacetyl-CoA <=> Acetyl-CoA. 2 Acetyl-CoA <=> CoA + Acetoacetyl-CoA (R00238, EC 2.3.1.9). Catalysed by acetyl-CoA C-acetyltransferase: NPIRD3C_0421, NPIRD3C_1361.
3-Oxostearoyl-[acp] => (3R)-3-Hydroxyoctadecanoyl-[acyl-carrier protein]. 3-Oxostearoyl-[acp] + NADPH + H+ <=> (3R)-3-Hydroxyoctadecanoyl-[acyl-carrier protein] + NADP+ (R07763, EC 1.1.1.100). Catalysed by 3-oxoacyl-[acyl-carrier protein] reductase: NPIRD3C_0052, NPIRD3C_0072, NPIRD3C_0496.
